inosine-5'-phosphate biosynthesis II in Opitutus sp. GAS368
Subsystem of Opitutus_sp_GAS368 (AuReMe/HoloInteract), a genome-scale metabolic model of Opitutus sp. GAS368. It holds 5 reactions and 5 genes.

1. phosphoribosylaminoimidazole carboxylase
   5-amino-1-(5-phospho-D-ribosyl)imidazole-4-carboxylate + 2 H+ <=> 5-amino-1-(5-phospho-β-D-ribosyl)imidazole + CO2  (cytosol)
   Genes: (BLU29_RS06020) or (BLU29_RS06025)

2. bifunctional phosphoribosylaminoimidazolecarboxamide formyltransferase/IMP cyclohydrolase
   IMP + H2O <=> 5-formamido-1-(5-phospho-D-ribosyl)-imidazole-4-carboxamide  (cytosol)
   Genes: BLU29_RS16120

3. bifunctional phosphoribosylaminoimidazolecarboxamide formyltransferase/IMP cyclohydrolase
   an N10-formyltetrahydrofolate + 5-amino-1-(5-phospho-D-ribosyl)imidazole-4-carboxamide <=> a tetrahydrofolate + 5-formamido-1-(5-phospho-D-ribosyl)-imidazole-4-carboxamide  (cytosol)
   Genes: BLU29_RS16120

4. phosphoribosylaminoimidazolesuccinocarboxamide synthase
   ATP + 5-amino-1-(5-phospho-D-ribosyl)imidazole-4-carboxylate + L-aspartate => H+ + ADP + phosphate + 5'-phosphoribosyl-4-(N-succinocarboxamide)-5-aminoimidazole  (cytosol)
   Genes: BLU29_RS07810

5. adenylosuccinate lyase
   5'-phosphoribosyl-4-(N-succinocarboxamide)-5-aminoimidazole => fumarate + 5-amino-1-(5-phospho-D-ribosyl)imidazole-4-carboxamide  (cytosol)
   Genes: BLU29_RS07690

Genes: BLU29_RS07690, BLU29_RS16120, BLU29_RS06020, BLU29_RS06025, BLU29_RS07810